blankName (SysBioChalmers/Yarrowia_Multifactor): Transport, ER membrane to lipid particle
Organism: Yarrowia lipolytica CLIB122
48 reactions.

reaction | equation | compartment | EC | gene rule | PMID
laurate transport, ER membrane-lipid particle | laurate [endoplasmic reticulum membrane] -> laurate [lipid particle] | several | - | - | -
laurate transport, ER membrane-lipid particle (reversible) | laurate [lipid particle] -> laurate [endoplasmic reticulum membrane] | several | - | - | -
myristate transport, ER membrane-lipid particle | myristate [endoplasmic reticulum membrane] -> myristate [lipid particle] | several | - | - | -
myristate transport, ER membrane-lipid particle (reversible) | myristate [lipid particle] -> myristate [endoplasmic reticulum membrane] | several | - | - | -
lignoceric acid transport, ER membrane-lipid particle | lignoceric acid [endoplasmic reticulum membrane] -> lignoceric acid [lipid particle] | several | - | - | -
lignoceric acid transport, ER membrane-lipid particle (reversible) | lignoceric acid [lipid particle] -> lignoceric acid [endoplasmic reticulum membrane] | several | - | - | -
cerotic acid transport, ER membrane-lipid particle | cerotic acid [endoplasmic reticulum membrane] -> cerotic acid [lipid particle] | several | - | - | -
cerotic acid transport, ER membrane-lipid particle (reversible) | cerotic acid [lipid particle] -> cerotic acid [endoplasmic reticulum membrane] | several | - | - | -
TAG transport, ER membrane-lipid particle | triglyceride [endoplasmic reticulum membrane] -> triglyceride [lipid particle] | several | - | - | -
TAG transport, ER membrane-lipid particle (reversible) | triglyceride [lipid particle] -> triglyceride [endoplasmic reticulum membrane] | several | - | - | -
episterol transport, ER membrane-lipid particle | episterol [endoplasmic reticulum membrane] -> episterol [lipid particle] | several | - | - | -
episterol transport, ER membrane-lipid particle (reversible) | episterol [lipid particle] -> episterol [endoplasmic reticulum membrane] | several | - | - | -
fecosterol transport, ER membrane-lipid particle | fecosterol [endoplasmic reticulum membrane] -> fecosterol [lipid particle] | several | - | - | -
fecosterol transport, ER membrane-lipid particle (reversible) | fecosterol [lipid particle] -> fecosterol [endoplasmic reticulum membrane] | several | - | - | -
lanosterol transport, ER membrane-lipid particle | lanosterol [endoplasmic reticulum membrane] -> lanosterol [lipid particle] | several | - | - | -
lanosterol transport, ER membrane-lipid particle (reversible) | lanosterol [lipid particle] -> lanosterol [endoplasmic reticulum membrane] | several | - | - | -
zymosterol transport, ER membrane-lipid particle | zymosterol [endoplasmic reticulum membrane] -> zymosterol [lipid particle] | several | - | - | -
zymosterol transport, ER membrane-lipid particle (reversible) | zymosterol [lipid particle] -> zymosterol [endoplasmic reticulum membrane] | several | - | - | -
ergosteryl palmitoleate transport, ER membrane-lipid particle | ergosteryl palmitoleate [endoplasmic reticulum membrane] -> ergosteryl palmitoleate [lipid particle] | several | - | - | -
ergosteryl palmitoleate transport, ER membrane-lipid particle (reversible) | ergosteryl palmitoleate [lipid particle] -> ergosteryl palmitoleate [endoplasmic reticulum membrane] | several | - | - | -
ergosteryl oleate transport, ER membrane-lipid particle | ergosteryl oleate [endoplasmic reticulum membrane] -> ergosteryl oleate [lipid particle] | several | - | - | -
ergosteryl oleate transport, ER membrane-lipid particle (reversible) | ergosteryl oleate [lipid particle] -> ergosteryl oleate [endoplasmic reticulum membrane] | several | - | - | -
episteryl palmitoleate transport, ER membrane-lipid particle | episteryl palmitoleate [endoplasmic reticulum membrane] -> episteryl palmitoleate [lipid particle] | several | - | - | -
episteryl palmitoleate transport, ER membrane-lipid particle (reversible) | episteryl palmitoleate [lipid particle] -> episteryl palmitoleate [endoplasmic reticulum membrane] | several | - | - | -
episteryl oleate transport, ER membrane-lipid particle | episteryl oleate [endoplasmic reticulum membrane] -> episteryl oleate [lipid particle] | several | - | - | -
episteryl oleate transport, ER membrane-lipid particle (reversible) | episteryl oleate [lipid particle] -> episteryl oleate [endoplasmic reticulum membrane] | several | - | - | -
fecosteryl palmitoleate transport, ER membrane-lipid particle | fecosteryl palmitoleate [endoplasmic reticulum membrane] -> fecosteryl palmitoleate [lipid particle] | several | - | - | -
fecosteryl palmitoleate transport, ER membrane-lipid particle (reversible) | fecosteryl palmitoleate [lipid particle] -> fecosteryl palmitoleate [endoplasmic reticulum membrane] | several | - | - | -
fecosteryl oleate transport, ER membrane-lipid particle | fecosteryl oleate [endoplasmic reticulum membrane] -> fecosteryl oleate [lipid particle] | several | - | - | -
fecosteryl oleate transport, ER membrane-lipid particle (reversible) | fecosteryl oleate [lipid particle] -> fecosteryl oleate [endoplasmic reticulum membrane] | several | - | - | -
lanosteryl palmitoleate transport, ER membrane-lipid particle | lanosteryl palmitoleate [endoplasmic reticulum membrane] -> lanosteryl palmitoleate [lipid particle] | several | - | - | -
lanosteryl palmitoleate transport, ER membrane-lipid particle (reversible) | lanosteryl palmitoleate [lipid particle] -> lanosteryl palmitoleate [endoplasmic reticulum membrane] | several | - | - | -
lanosteryl oleate transport, ER membrane-lipid particle | lanosteryl oleate [endoplasmic reticulum membrane] -> lanosteryl oleate [lipid particle] | several | - | - | -
lanosteryl oleate transport, ER membrane-lipid particle (reversible) | lanosteryl oleate [lipid particle] -> lanosteryl oleate [endoplasmic reticulum membrane] | several | - | - | -
zymosteryl palmitoleate transport, ER membrane-lipid particle | zymosteryl palmitoleate [endoplasmic reticulum membrane] -> zymosteryl palmitoleate [lipid particle] | several | - | - | -
zymosteryl palmitoleate transport, ER membrane-lipid particle (reversible) | zymosteryl palmitoleate [lipid particle] -> zymosteryl palmitoleate [endoplasmic reticulum membrane] | several | - | - | -
zymosteryl oleate transport, ER membrane-lipid particle | zymosteryl oleate [endoplasmic reticulum membrane] -> zymosteryl oleate [lipid particle] | several | - | - | -
zymosteryl oleate transport, ER membrane-lipid particle (reversible) | zymosteryl oleate [lipid particle] -> zymosteryl oleate [endoplasmic reticulum membrane] | several | - | - | -
phosphatidylcholine transport, ER membrane-lipid particle | phosphatidylcholine [endoplasmic reticulum membrane] -> phosphatidylcholine [lipid particle] | several | - | - | -
phosphatidylcholine transport, ER membrane-lipid particle (reversible) | phosphatidylcholine [lipid particle] -> phosphatidylcholine [endoplasmic reticulum membrane] | several | - | - | -
phosphatidylethanolamine transport, ER membrane-lipid particle | phosphatidylethanolamine [endoplasmic reticulum membrane] -> phosphatidylethanolamine [lipid particle] | several | - | - | -
phosphatidylethanolamine transport, ER membrane-lipid particle (reversible) | phosphatidylethanolamine [lipid particle] -> phosphatidylethanolamine [endoplasmic reticulum membrane] | several | - | - | -
1-acylglycerophosphocholine transport, ER membrane-lipid particle | 1-acylglycerophosphocholine [endoplasmic reticulum membrane] -> 1-acylglycerophosphocholine [lipid particle] | several | - | - | -
1-acylglycerophosphocholine transport, ER membrane-lipid particle (reversible) | 1-acylglycerophosphocholine [lipid particle] -> 1-acylglycerophosphocholine [endoplasmic reticulum membrane] | several | - | - | -
1-acylglycerophosphoethanolamine transport, ER membrane-lipid particle | 1-acylglycerophosphoethanolamine [endoplasmic reticulum membrane] -> 1-acylglycerophosphoethanolamine [lipid particle] | several | - | - | -
1-acylglycerophosphoethanolamine transport, ER membrane-lipid particle (reversible) | 1-acylglycerophosphoethanolamine [lipid particle] -> 1-acylglycerophosphoethanolamine [endoplasmic reticulum membrane] | several | - | - | -
phosphatidate transport, lipid particle-ER membrane | phosphatidate [lipid particle] -> phosphatidate [endoplasmic reticulum membrane] | several | - | - | -
phosphatidate transport, lipid particle-ER membrane (reversible) | phosphatidate [endoplasmic reticulum membrane] -> phosphatidate [lipid particle] | several | - | - | -